# Degradation of aromatic compounds - Nocardia terpenica
KEGG pathway ntp01220
Organism: Nocardia terpenica (Prokaryotes > Bacteria > Actinomycetota > Nocardia)
The steps and any description are KEGG's general ones. This genome's genes are matched to them by orthology.
Class: Pathway map

Microorganisms are known to be capable of degrading diverse chemical substances including man-made chemicals in the environment that are mostly aromatic compounds. This diagram illustrates combination patterns of reaction modules for biodegradation of aromatic compounds, consisting of three main types of ring dihydroxylation modules, followed by meta- or ortho-cleavage modules, together with an optional preprocessing module for converting methyl group to carboxyl group on the aromatic ring.

Catechol meta-cleavage, catechol => acetyl-CoA / 4-methylcatechol => propanoyl-CoA (module M00569, partly present):
1) Catechol => 2-Hydroxymuconate semialdehyde. Reaction R00816. No gene is listed for this step.
2) 2-Hydroxymuconate semialdehyde => 2-Hydroxymuconate. 2-Hydroxymuconate semialdehyde + NAD+ + H2O <=> 2-Hydroxymuconate + NADH + H+ (R02762, EC 1.2.1.85). Catalysed by aminomuconate-semialdehyde/2-hydroxymuconate-6-semialdehyde dehydrogenase: CRH09_30210.
3) 2-Hydroxymuconate <=> gamma-Oxalocrotonate (R03966, EC 5.3.2.6). Catalysed by 4-oxalocrotonate tautomerase: CRH09_00140.
4) gamma-Oxalocrotonate => 2-Hydroxy-2,4-pentadienoate. gamma-Oxalocrotonate <=> 2-Hydroxy-2,4-pentadienoate + CO2 (R02602, EC 4.1.1.77). Catalysed by 2-oxo-3-hexenedioate decarboxylase: CRH09_30230.
5) 2-Hydroxy-2,4-pentadienoate => 4-Hydroxy-2-oxopentanoate. 2-Hydroxy-2,4-pentadienoate + H2O <=> 4-Hydroxy-2-oxopentanoate (R02601, EC 4.2.1.80). Catalysed by 2-keto-4-pentenoate hydratase: CRH09_03195, CRH09_30215.
6) 4-Hydroxy-2-oxopentanoate => Pyruvate + Acetaldehyde. Acetaldehyde + Pyruvate <=> 4-Hydroxy-2-oxopentanoate (R00750, EC 4.1.3.39). Catalysed by 4-hydroxy 2-oxovalerate aldolase: dmpG (CRH09_03205), dmpG (CRH09_30225), CRH09_31415.
7) Acetaldehyde => Acetyl-CoA. Acetaldehyde + CoA + NAD+ <=> Acetyl-CoA + NADH + H+ (R00228, EC 1.2.1.10). Catalysed by acetaldehyde dehydrogenase: CRH09_03200, CRH09_30220.
8) New starting compound: 4-Methylcatechol => 2-Hydroxy-5-methyl-cis,cis-muconic semialdehyde. Reaction R05295. No gene is listed for this step.
9) 2-Hydroxy-5-methyl-cis,cis-muconic semialdehyde => 2-Hydroxy-5-methyl-cis,cis-muconate. 2-Hydroxy-5-methyl-cis,cis-muconic semialdehyde + NAD+ + H2O <=> 2-Hydroxy-5-methyl-cis,cis-muconate + NADH + H+ (R05353, EC 1.2.1.85). Catalysed by aminomuconate-semialdehyde/2-hydroxymuconate-6-semialdehyde dehydrogenase: CRH09_30210.
10) 2-Hydroxy-5-methyl-cis,cis-muconate <=> 2-Oxo-5-methyl-cis-muconate (R05389, EC 5.3.2.6). Catalysed by 4-oxalocrotonate tautomerase: CRH09_00140.
11) 2-Oxo-5-methyl-cis-muconate => 2-Hydroxy-cis-hex-2,4-dienoate. 2-Oxo-5-methyl-cis-muconate <=> 2-Hydroxy-cis-hex-2,4-dienoate + CO2 (R05374, EC 4.1.1.77). Catalysed by 2-oxo-3-hexenedioate decarboxylase: CRH09_30230.
12) 2-Hydroxy-cis-hex-2,4-dienoate => 4-Hydroxy-2-oxohexanoic acid. Reaction R05864. No gene is listed for this step.
13) 4-Hydroxy-2-oxohexanoic acid => Pyruvate + Propanal. Reaction R05298. No gene is listed for this step.
14) Propanal => Propanoyl-CoA. Reaction R09097. No gene is listed for this step.

Trans-cinnamate degradation, trans-cinnamate => acetyl-CoA (module M00545, partly present):
1) trans-Cinnamate => cis-3-(3-Carboxyethenyl)-3,5-cyclohexadiene-1,2-diol. trans-Cinnamate + Oxygen + NADH + H+ <=> cis-3-(3-Carboxyethenyl)-3,5-cyclohexadiene-1,2-diol + NAD+ (R06783, EC 1.14.12.19). Catalysed by 3-phenylpropionate/trans-cinnamate dioxygenase ferredoxin reductase component: CRH09_09840; 3-phenylpropionate/trans-cinnamate dioxygenase ferredoxin component: CRH09_17825.
2) cis-3-(3-Carboxyethenyl)-3,5-cyclohexadiene-1,2-diol => trans-2,3-Dihydroxycinnamate. Reaction R06785. No gene is listed for this step.
3) From the substrate of step 1: trans-Cinnamate => trans-3-Hydroxycinnamate. Reaction R06781. No gene is listed for this step.
4) trans-3-Hydroxycinnamate => trans-2,3-Dihydroxycinnamate. trans-3-Hydroxycinnamate + Oxygen + NADH + H+ <=> trans-2,3-Dihydroxycinnamate + H2O + NAD+ (R06787, EC 1.14.13.127). Catalysed by 3-(3-hydroxy-phenyl)propionate hydroxylase: CRH09_07880, CRH09_24015.
5) trans-2,3-Dihydroxycinnamate => 2-Hydroxy-6-ketononatrienedioate. Reaction R06788. No gene is listed for this step.
6) 2-Hydroxy-6-ketononatrienedioate => 2-Hydroxy-2,4-pentadienoate. Reaction R06789. No gene is listed for this step.
7) 2-Hydroxy-2,4-pentadienoate => 4-Hydroxy-2-oxopentanoate. Reaction R02601 (CRH09_03195, CRH09_30215), as in step 5 of module M00569.
8) 4-Hydroxy-2-oxopentanoate => Acetaldehyde. Reaction R00750 (dmpG, CRH09_31415), as in step 6 of module M00569.
9) Acetaldehyde => Acetyl-CoA. Reaction R00228 (CRH09_03200, CRH09_30220), as in step 7 of module M00569.

Catechol ortho-cleavage, catechol => 3-oxoadipate (module M00568, partly present):
1) Catechol => cis,cis-Muconate. Catechol + Oxygen <=> cis,cis-Muconate (R00817, EC 1.13.11.1). Catalysed by catechol 1,2-dioxygenase: CRH09_20740.
2) cis,cis-Muconate => (S)-5-Oxo-2,5-dihydrofuran-2-acetate. Reaction R06989. No gene is listed for this step.
3) (S)-5-Oxo-2,5-dihydrofuran-2-acetate => 2-Oxo-2,3-dihydrofuran-5-acetate. Reaction R06990. No gene is listed for this step.
4) 2-Oxo-2,3-dihydrofuran-5-acetate => 3-Oxoadipate. 2-Oxo-2,3-dihydrofuran-5-acetate + H2O <=> 3-Oxoadipate (R02991, EC 3.1.1.24). Catalysed by 3-oxoadipate enol-lactonase: CRH09_05985, pcaD (CRH09_18565), CRH09_34980, CRH09_34990.

Further reactions:
  p-Tolualdehyde => Toluate. p-Tolualdehyde + NADP+ + H2O <=> Toluate + NADPH + H+ (R05289, EC 1.2.1.28). Catalysed by benzaldehyde dehydrogenase (NAD): CRH09_31995.
  2-Methylbenzaldehyde => o-Toluate. 2-Methylbenzaldehyde + NADP+ + H2O <=> o-Toluate + NADPH + H+ (R05663, EC 1.2.1.28). Catalysed by benzaldehyde dehydrogenase (NAD): CRH09_31995.
  3-Methylbenzaldehyde => m-Methylbenzoate. 3-Methylbenzaldehyde + NADP+ + H2O <=> m-Methylbenzoate + NADPH + H+ (R05664, EC 1.2.1.28). Catalysed by benzaldehyde dehydrogenase (NAD): CRH09_31995.
  Benzaldehyde => Benzoate. Benzaldehyde + NAD+ + H2O <=> Benzoate + NADH + H+ (R01419, EC 1.2.1.28). Catalysed by benzaldehyde dehydrogenase (NAD): CRH09_31995.
  Phthalate => cis-4,5-Dihydroxycyclohexa-1(6),2-diene-1,2-dicarboxylate. Phthalate + Oxygen + NADH + H+ <=> cis-4,5-Dihydroxycyclohexa-1(6),2-diene-1,2-dicarboxylate + NAD+ (R03630, EC 1.14.12.7). Catalysed by phthalate 4,5-dioxygenase: CRH09_08335.
  4-Methylcatechol => 3-Methyl-cis,cis-hexadienedioate. 4-Methylcatechol + Oxygen <=> 3-Methyl-cis,cis-hexadienedioate (R05299, EC 1.13.11.1). Catalysed by catechol 1,2-dioxygenase: CRH09_20740.
  3,4-Dihydroxybenzoate => 3-Carboxy-cis,cis-muconate. 3,4-Dihydroxybenzoate + Oxygen <=> 3-Carboxy-cis,cis-muconate (R01631, EC 1.13.11.3). Catalysed by protocatechuate 3,4-dioxygenase, alpha subunit: pcaG (CRH09_18555); protocatechuate 3,4-dioxygenase, beta subunit: pcaH (CRH09_18550).
  3-Carboxy-cis,cis-muconate => 2-Carboxy-2,5-dihydro-5-oxofuran-2-acetate. 2-Carboxy-2,5-dihydro-5-oxofuran-2-acetate <=> 3-Carboxy-cis,cis-muconate (R03307, EC 5.5.1.2). Catalysed by 3-carboxy-cis,cis-muconate cycloisomerase: pcaB (CRH09_18560).
  2-Carboxy-2,5-dihydro-5-oxofuran-2-acetate => 2-Oxo-2,3-dihydrofuran-5-acetate. 2-Carboxy-2,5-dihydro-5-oxofuran-2-acetate <=> 2-Oxo-2,3-dihydrofuran-5-acetate + CO2 (R03470, EC 4.1.1.44). Catalysed by 4-carboxymuconolactone decarboxylase: CRH09_02425, pcaC (CRH09_18570).
  4-Hydroxybenzoate => 3,4-Dihydroxybenzoate. 4-Hydroxybenzoate + Oxygen + NADPH + H+ <=> 3,4-Dihydroxybenzoate + NADP+ + H2O (R01298, EC 1.14.13.2). Catalysed by p-hydroxybenzoate 3-monooxygenase: CRH09_18530.
  3-Hydroxybenzaldehyde => 3-Hydroxybenzoate. 3-Hydroxybenzaldehyde + NAD+ + H2O <=> 3-Hydroxybenzoate + NADH + H+ (R07667, EC 1.2.1.28). Catalysed by benzaldehyde dehydrogenase (NAD): CRH09_31995.
  epsilon-Caprolactone => 6-Hydroxyhexanoic acid. epsilon-Caprolactone + H2O <=> 6-Hydroxyhexanoic acid (R03751, EC 3.1.1.83). Catalysed by epsilon-lactone hydrolase: CRH09_21785.
  4-Hydroxyphenylacetate => 3,4-Dihydroxyphenylacetate. 4-Hydroxyphenylacetate + Oxygen + NADH + H+ <=> 3,4-Dihydroxyphenylacetate + NAD+ + H2O (R02698, EC 1.14.14.9). Catalysed by 4-hydroxyphenylacetate 3-monooxygenase: CRH09_09070.
  3,4-Dihydroxy-9,10-secoandrosta-1,3,5(10)-triene-9,17-dione => 3-Hydroxy-5,9,17-trioxo-4,5:9,10-disecoandrosta-1(10),2-dien-4-oate. 3,4-Dihydroxy-9,10-secoandrosta-1,3,5(10)-triene-9,17-dione + Oxygen <=> 3-Hydroxy-5,9,17-trioxo-4,5:9,10-disecoandrosta-1(10),2-dien-4-oate (R04597, EC 1.13.11.25). Catalysed by 3,4-dihydroxy-9,10-secoandrosta-1,3,5(10)-triene-9,17-dione 4,5-dioxygenase: CRH09_03305.
  3-Hydroxy-5,9,17-trioxo-4,5:9,10-disecoandrosta-1(10),2-dien-4-oate => 3-[(3aS,4S,7aS)-7a-Methyl-1,5-dioxo-octahydro-1H-inden-4-yl]propanoate. 3-Hydroxy-5,9,17-trioxo-4,5:9,10-disecoandrosta-1(10),2-dien-4-oate + H2O <=> 3-[(3aS,4S,7aS)-7a-Methyl-1,5-dioxo-octahydro-1H-inden-4-yl]propanoate + (2Z,4Z)-2-Hydroxyhexa-2,4-dienoate (R09883, EC 3.7.1.17). Catalysed by 4,5:9,10-diseco-3-hydroxy-5,9,17-trioxoandrosta-1(10),2-diene-4-oate hydrolase: CRH09_03310.
  2,4-Dichlorophenol => 3,5-Dichlorocatechol. 2,4-Dichlorophenol + Oxygen + NADPH + H+ <=> 3,5-Dichlorocatechol + NADP+ + H2O (R03997, EC 1.14.13.20). Catalysed by 2,4-dichlorophenol 6-monooxygenase: CRH09_29765.
  2-Chloromaleylacetate => 2-Maleylacetate. 2-Chloromaleylacetate + NADH <=> 2-Maleylacetate + NAD+ + Cl- (R05355, EC 1.3.1.32). Catalysed by maleylacetate reductase: CRH09_29775.
  4-Chlorophenol => 4-Chlorocatechol. 4-Chlorophenol + Oxygen + NADPH + H+ <=> 4-Chlorocatechol + NADP+ + H2O (R05441, EC 1.14.13.20). Catalysed by 2,4-dichlorophenol 6-monooxygenase: CRH09_29765.
  (4R,7R)-4-Isopropenyl-7-methyl-2-oxo-oxepanone => (3R)-6-Hydroxy-3-isopropenyl-heptanoate. (4R,7R)-4-Isopropenyl-7-methyl-2-oxo-oxepanone + H2O <=> (3R)-6-Hydroxy-3-isopropenyl-heptanoate (R06390, EC 3.1.1.83). Catalysed by epsilon-lactone hydrolase: CRH09_21785.
  3-(3-Hydroxyphenyl)propanoic acid => 3-(2,3-Dihydroxyphenyl)propanoate. 3-(3-Hydroxyphenyl)propanoic acid + Oxygen + NADH + H+ <=> 3-(2,3-Dihydroxyphenyl)propanoate + H2O + NAD+ (R06786, EC 1.14.13.127). Catalysed by 3-(3-hydroxy-phenyl)propionate hydroxylase: CRH09_07880, CRH09_24015.
  Phenylpropanoate => cis-3-(Carboxy-ethyl)-3,5-cyclo-hexadiene-1,2-diol. Phenylpropanoate + Oxygen + NADH + H+ <=> cis-3-(Carboxy-ethyl)-3,5-cyclo-hexadiene-1,2-diol + NAD+ (R06782, EC 1.14.12.19). Catalysed by 3-phenylpropionate/trans-cinnamate dioxygenase ferredoxin reductase component: CRH09_09840; 3-phenylpropionate/trans-cinnamate dioxygenase ferredoxin component: CRH09_17825.
  1-Hydroxymethylnaphthalene => 1-Naphthaldehyde. 1-Hydroxymethylnaphthalene + NAD+ <=> 1-Naphthaldehyde + NADH + H+ (R06917, EC 1.1.1.1). Catalysed by alcohol dehydrogenase, propanol-preferring: CRH09_16320.
  (2-Naphthyl)methanol => 2-Naphthaldehyde. (2-Naphthyl)methanol + NAD+ <=> 2-Naphthaldehyde + NADH + H+ (R06927, EC 1.1.1.1). Catalysed by alcohol dehydrogenase, propanol-preferring: CRH09_16320.
  2-Bromomaleylacetate => 2-Maleylacetate. 2-Bromomaleylacetate + NADH + H+ <=> 2-Maleylacetate + NAD+ + Bromide (R07781, EC 1.3.1.32). Catalysed by maleylacetate reductase: CRH09_29775.
